D-galactose degradation I (Leloir pathway) in an organism or community that the file does not name
Subsystem of BL7 (wtscott31/megasphaera-mjr8396c-gem), a genome-scale metabolic model of an organism or community that the file does not name. It holds 8 reactions and 4 genes.

- UDP-glucose <=> UDP-galactose in the cytosol. UDPglucose 4-epimerase (EC 5.1.3.2), encoded by APHX01000009_1_22 or APHX01000088_1_21.
- UDP-N-acetylglucosamine <=> UDP-N-acetyl-D-galactosamine in the cytosol. UDP-N-acetyl-D-glucosamine 4-epimerase (EC 5.1.3.2), encoded by APHX01000009_1_22 or APHX01000088_1_21.
- Glucose-1-phosphate <=> D-glucose-6-phosphate in the cytosol. alpha-D-Glucose 1-phosphate 1,6-phosphomutase (EC 5.4.2.2), encoded by APHX01000006_1_14.
- Ribose 1-phosphate <=> ribose-5-phosphate in the cytosol. D-Ribose 1,5-phosphomutase (EC 5.4.2.2), encoded by APHX01000006_1_14 or APHX01000031_1_2.
- dTDPglucose <=> dTDP-galactose in the cytosol. dTDPglucose 4-epimerase (EC 5.1.3.2), encoded by APHX01000009_1_22 or APHX01000088_1_21.
- alpha-D-Hexose 1-phosphate <=> alpha-D-Hexose 6-phosphate in the cytosol. alpha-D-Hexose 1-phosphate 1,6-phosphomutase (EC 5.4.2.2), encoded by APHX01000006_1_14.
- Glucose-1-phosphate <=> beta-D-Glucose 6-phosphate in the cytosol. alpha-D-glucose 1,6-phosphomutase (EC 5.4.2.2), encoded by APHX01000006_1_14.
- Ribose 1-phosphate <=> alpha-D-Ribose 5-phosphate in the cytosol. D-Ribose 1,5-phosphomutase (EC 5.4.2.2), encoded by APHX01000006_1_14 or APHX01000031_1_2.